Biosynthesis of cofactors - Flaviflexus salsibiostraticola
KEGG pathway fsl01240
Organism: Flaviflexus salsibiostraticola (Prokaryotes > Bacteria > Actinomycetota > Flaviflexus)
Derived from the reference map by orthology, which does not show that the pathway is active here.
Class: Pathway map

[Pantothenate biosynthesis, valine/L-aspartate => pantothenate (module M00119, complete in this genome)]
1) L-Valine <=> 3-Methyl-2-oxobutanoic acid. L-Valine + 2-Oxoglutarate <=> 3-Methyl-2-oxobutanoic acid + L-Glutamate (R01214, EC 2.6.1.42). Catalysed by branched-chain amino acid aminotransferase: EJO69_05475.
2) 3-Methyl-2-oxobutanoic acid => 2-Dehydropantoate. 5,10-Methylenetetrahydrofolate + 3-Methyl-2-oxobutanoic acid + H2O <=> Tetrahydrofolate + 2-Dehydropantoate (R01226, EC 2.1.2.11). Catalysed by 3-methyl-2-oxobutanoate hydroxymethyltransferase: panB (EJO69_01085).
3) 2-Dehydropantoate => (R)-Pantoate. (R)-Pantoate + NADP+ <=> 2-Dehydropantoate + NADPH + H+ (R02472, EC 1.1.1.169). Catalysed by 2-dehydropantoate 2-reductase: EJO69_11225.
4) New starting compound: L-Aspartate => beta-Alanine. L-Aspartate <=> beta-Alanine + CO2 (R00489, EC 4.1.1.11). Catalysed by aspartate 1-decarboxylase: EJO69_06675.
5) (R)-Pantoate + beta-Alanine => Pantothenate. ATP + (R)-Pantoate + beta-Alanine <=> AMP + Diphosphate + Pantothenate (R02473, EC 6.3.2.1). Catalysed by pantoate--beta-alanine ligase: EJO69_06680.

[Coenzyme A biosynthesis, pantothenate => CoA (module M00120, complete in this genome)]
1) Pantothenate => D-4'-Phosphopantothenate. ATP + Pantothenate <=> ADP + D-4'-Phosphopantothenate (R03018, EC 2.7.1.33). Catalysed by type I pantothenate kinase: EJO69_00010.
2) D-4'-Phosphopantothenate => (R)-4'-Phosphopantothenoyl-L-cysteine. CTP + D-4'-Phosphopantothenate + L-Cysteine <=> CMP + Diphosphate + (R)-4'-Phosphopantothenoyl-L-cysteine (R04231, EC 6.3.2.5). Catalysed by phosphopantothenoylcysteine decarboxylase / phosphopantothenate---cysteine ligase: coaBC (EJO69_02370).
3) (R)-4'-Phosphopantothenoyl-L-cysteine => Pantetheine 4'-phosphate. (R)-4'-Phosphopantothenoyl-L-cysteine <=> Pantetheine 4'-phosphate + CO2 (R03269, EC 4.1.1.36). Catalysed by phosphopantothenoylcysteine decarboxylase / phosphopantothenate---cysteine ligase: coaBC.
4) Pantetheine 4'-phosphate => Dephospho-CoA. ATP + Pantetheine 4'-phosphate <=> Diphosphate + Dephospho-CoA (R03035, EC 2.7.7.3). Catalysed by pantetheine-phosphate adenylyltransferase: EJO69_04100.
5) Dephospho-CoA => CoA. ATP + Dephospho-CoA <=> ADP + CoA (R00130, EC 2.7.1.24). Catalysed by dephospho-CoA kinase: EJO69_03140.

[Adenine ribonucleotide biosynthesis, IMP => ADP,ATP (module M00049, complete in this genome)]
1) IMP => N6-(1,2-Dicarboxyethyl)-AMP. GTP + IMP + L-Aspartate <=> GDP + Orthophosphate + N6-(1,2-Dicarboxyethyl)-AMP (R01135, EC 6.3.4.4). Catalysed by adenylosuccinate synthase: EJO69_07100.
2) N6-(1,2-Dicarboxyethyl)-AMP => AMP. N6-(1,2-Dicarboxyethyl)-AMP <=> Fumarate + AMP (R01083, EC 4.3.2.2). Catalysed by adenylosuccinate lyase: EJO69_07860.
3) AMP => ADP. ATP + AMP <=> 2 ADP (R00127, EC 2.7.4.3). Catalysed by adenylate kinase: EJO69_12135.
4) ADP => ATP. ATP + NDP <=> ADP + Nucleoside triphosphate (R00331, EC 2.7.4.6). Catalysed by nucleoside-diphosphate kinase: EJO69_05025.

[Heme biosynthesis, plants and bacteria, glutamate => heme (module M00121, partly present)]
1) L-Glutamate => L-Glutamyl-tRNA(Glu). tRNA(Glu) + L-Glutamate + ATP <=> L-Glutamyl-tRNA(Glu) + Diphosphate + AMP (R05578, EC 6.1.1.17). Catalysed by glutamyl-tRNA synthetase: EJO69_04240, EJO69_07475.
2) L-Glutamyl-tRNA(Glu) => (S)-4-Amino-5-oxopentanoate. L-Glutamyl-tRNA(Glu) + NADPH + H+ <=> (S)-4-Amino-5-oxopentanoate + tRNA(Glu) + NADP+ (R04109, EC 1.2.1.70). Catalysed by glutamyl-tRNA reductase: EJO69_07185.
3) (S)-4-Amino-5-oxopentanoate => 5-Aminolevulinate. 5-Aminolevulinate <=> (S)-4-Amino-5-oxopentanoate (R02272, EC 5.4.3.8). Catalysed by glutamate-1-semialdehyde 2,1-aminomutase: hemL (EJO69_07215).
4) 5-Aminolevulinate => Porphobilinogen. 2 5-Aminolevulinate <=> Porphobilinogen + 2 H2O (R00036, EC 4.2.1.24). Catalysed by porphobilinogen synthase: hemB (EJO69_07210).
5) Porphobilinogen => Hydroxymethylbilane. 4 Porphobilinogen + H2O <=> Hydroxymethylbilane + 4 Ammonia (R00084, EC 2.5.1.61). Catalysed by hydroxymethylbilane synthase: EJO69_07165, EJO69_07200.
6) Hydroxymethylbilane => Uroporphyrinogen III. Hydroxymethylbilane <=> Uroporphyrinogen III + H2O (R03165, EC 4.2.1.75). Catalysed by uroporphyrinogen-III synthase: EJO69_07205.
7) Uroporphyrinogen III => Coproporphyrinogen III. Uroporphyrinogen III <=> Coproporphyrinogen III + 4 CO2 (R03197, EC 4.1.1.37). Catalysed by uroporphyrinogen decarboxylase: hemE (EJO69_07190).
8) Coproporphyrinogen III => Protoporphyrinogen IX. Reaction R03220 or R06895. No gene is listed for this step.
9) Protoporphyrinogen IX => Protoporphyrin. Protoporphyrinogen IX + 3 Oxygen <=> Protoporphyrin + 3 Hydrogen peroxide (R03222, EC 1.3.3.4). Catalysed by protoporphyrinogen/coproporphyrinogen III oxidase: EJO69_07195.
10) Protoporphyrin => Heme. Protoporphyrin + Fe2+ <=> Heme + 2 H+ (R00310, EC 4.98.1.1). Catalysed by protoporphyrin/coproporphyrin ferrochelatase: EJO69_07180.

[Riboflavin biosynthesis, plants and bacteria, GTP => riboflavin/FMN/FAD (module M00125, partly present)]
1) GTP => 2,5-Diamino-6-(5-phospho-D-ribosylamino)pyrimidin-4(3H)-one. GTP + 4 H2O <=> Formate + 2,5-Diamino-6-(5-phospho-D-ribosylamino)pyrimidin-4(3H)-one + 2 Orthophosphate (R00425, EC 3.5.4.25). Catalysed by 3,4-dihydroxy 2-butanone 4-phosphate synthase / GTP cyclohydrolase II: ribA (EJO69_08675).
2) 2,5-Diamino-6-(5-phospho-D-ribosylamino)pyrimidin-4(3H)-one => 5-Amino-6-(5'-phosphoribosylamino)uracil. 2,5-Diamino-6-(5-phospho-D-ribosylamino)pyrimidin-4(3H)-one + H2O <=> 5-Amino-6-(5'-phosphoribosylamino)uracil + Ammonia (R03459, EC 3.5.4.26). Catalysed by diaminohydroxyphosphoribosylaminopyrimidine deaminase / 5-amino-6-(5-phosphoribosylamino)uracil reductase: ribD (EJO69_08665).
3) 5-Amino-6-(5'-phosphoribosylamino)uracil => 5-Amino-6-(5'-phospho-D-ribitylamino)uracil. 5-Amino-6-(5'-phospho-D-ribitylamino)uracil + NADP+ <=> 5-Amino-6-(5'-phosphoribosylamino)uracil + NADPH + H+ (R03458, EC 1.1.1.193). Catalysed by diaminohydroxyphosphoribosylaminopyrimidine deaminase / 5-amino-6-(5-phosphoribosylamino)uracil reductase: ribD.
4) 5-Amino-6-(5'-phospho-D-ribitylamino)uracil => 5-Amino-6-(1-D-ribitylamino)uracil. Reaction R07280. No gene is listed for this step.
5) New starting compound: D-Ribulose 5-phosphate => L-3,4-Dihydroxybutan-2-one 4-phosphate. D-Ribulose 5-phosphate <=> L-3,4-Dihydroxybutan-2-one 4-phosphate + Formate (R07281, EC 4.1.99.12). Catalysed by 3,4-dihydroxy 2-butanone 4-phosphate synthase / GTP cyclohydrolase II: ribA.
6) 5-Amino-6-(1-D-ribitylamino)uracil + L-3,4-Dihydroxybutan-2-one 4-phosphate => 6,7-Dimethyl-8-(D-ribityl)lumazine. 5-Amino-6-(1-D-ribitylamino)uracil + L-3,4-Dihydroxybutan-2-one 4-phosphate <=> 6,7-Dimethyl-8-(D-ribityl)lumazine + 2 H2O + Orthophosphate (R04457, EC 2.5.1.78). Catalysed by 6,7-dimethyl-8-ribityllumazine synthase: EJO69_08680.
7) 6,7-Dimethyl-8-(D-ribityl)lumazine => Riboflavin. 2 6,7-Dimethyl-8-(D-ribityl)lumazine <=> Riboflavin + 5-Amino-6-(1-D-ribitylamino)uracil (R00066, EC 2.5.1.9). Catalysed by riboflavin synthase: EJO69_08670.
8) Riboflavin => FMN. ATP + Riboflavin <=> ADP + FMN (R00549, EC 2.7.1.26). Catalysed by riboflavin kinase / FMN adenylyltransferase: EJO69_00285.
9) FMN => FAD. ATP + FMN <=> Diphosphate + FAD (R00161, EC 2.7.7.2). Catalysed by riboflavin kinase / FMN adenylyltransferase: EJO69_00285.

[Heme biosynthesis, bacteria, glutamyl-tRNA => coproporphyrin III => heme (module M00926, partly present)]
1) L-Glutamyl-tRNA(Glu) => (S)-4-Amino-5-oxopentanoate. Reaction R04109 (EJO69_07185), as in step 2 of module M00121.
2) (S)-4-Amino-5-oxopentanoate => 5-Aminolevulinate. Reaction R02272 (hemL), as in step 3 of module M00121.
3) 5-Aminolevulinate => Porphobilinogen. Reaction R00036 (hemB), as in step 4 of module M00121.
4) Porphobilinogen => Hydroxymethylbilane. Reaction R00084 (EJO69_07165, EJO69_07200), as in step 5 of module M00121.
5) Hydroxymethylbilane => Uroporphyrinogen III. Reaction R03165 (EJO69_07205), as in step 6 of module M00121.
6) Uroporphyrinogen III => Coproporphyrinogen III. Reaction R03197 (hemE), as in step 7 of module M00121.
7) Coproporphyrinogen III => Coproporphyrin III. Coproporphyrinogen III + 3 Oxygen <=> Coproporphyrin III + 3 Hydrogen peroxide (R04178, EC 1.3.3.15). Catalysed by protoporphyrinogen/coproporphyrinogen III oxidase: EJO69_07195.
8) Coproporphyrin III => Fe-coproporphyrin III. Fe-coproporphyrin III + 2 H+ <=> Coproporphyrin III + Fe2+ (R11329, EC 4.99.1.9). Catalysed by protoporphyrin/coproporphyrin ferrochelatase: EJO69_07180.
9) Fe-coproporphyrin III => Heme. Reaction R11522. No gene is listed for this step.

[Menaquinone biosynthesis, chorismate (+ polyprenyl-PP) => menaquinol (module M00116, partly present)]
1) Chorismate <=> Isochorismate (R01717, EC 5.4.4.2). Catalysed by menaquinone-specific isochorismate synthase: EJO69_06250.
2) Isochorismate => 2-Succinyl-5-enolpyruvyl-6-hydroxy-3-cyclohexene-1-carboxylate. Isochorismate + 2-Oxoglutarate <=> 2-Succinyl-5-enolpyruvyl-6-hydroxy-3-cyclohexene-1-carboxylate + CO2 (R08165, EC 2.2.1.9). Catalysed by 2-succinyl-5-enolpyruvyl-6-hydroxy-3-cyclohexene-1-carboxylate synthase: menD (EJO69_06260).
3) 2-Succinyl-5-enolpyruvyl-6-hydroxy-3-cyclohexene-1-carboxylate => (1R,6R)-6-Hydroxy-2-succinylcyclohexa-2,4-diene-1-carboxylate. Reaction R08166. No gene is listed for this step.
4) (1R,6R)-6-Hydroxy-2-succinylcyclohexa-2,4-diene-1-carboxylate => 2-Succinylbenzoate. 2-Succinylbenzoate + H2O <=> (1R,6R)-6-Hydroxy-2-succinylcyclohexa-2,4-diene-1-carboxylate (R04031, EC 4.2.1.113). Catalysed by o-succinylbenzoate synthase: EJO69_06265.
5) 2-Succinylbenzoate => 2-Succinylbenzoyl-CoA. ATP + 2-Succinylbenzoate + CoA <=> AMP + Diphosphate + 2-Succinylbenzoyl-CoA (R04030, EC 6.2.1.26). Catalysed by o-succinylbenzoate---CoA ligase: EJO69_06275.
6) 2-Succinylbenzoyl-CoA => 1,4-Dihydroxy-2-naphthoyl-CoA. 2-Succinylbenzoyl-CoA <=> 1,4-Dihydroxy-2-naphthoyl-CoA + H2O (R07263, EC 4.1.3.36). Catalysed by naphthoate synthase: EJO69_06270.
7) 1,4-Dihydroxy-2-naphthoyl-CoA => 1,4-Dihydroxy-2-naphthoate. Reaction R07262. No gene is listed for this step.
8) 1,4-Dihydroxy-2-naphthoate + all-trans-Polyprenyl diphosphate => Demethylmenaquinol. all-trans-Polyprenyl diphosphate + 1,4-Dihydroxy-2-naphthoate <=> Demethylmenaquinol + Diphosphate + CO2 (R10757, EC 2.5.1.74). Catalysed by 1,4-dihydroxy-2-naphthoate polyprenyltransferase: EJO69_06280.
9) Demethylmenaquinol => Menaquinol. Demethylmenaquinol + S-Adenosyl-L-methionine <=> Menaquinol + S-Adenosyl-L-homocysteine (R09736, EC 2.1.1.163). Catalysed by demethylmenaquinone methyltransferase / 2-methoxy-6-polyprenyl-1,4-benzoquinol methylase: EJO69_06245.

[De novo pyrimidine biosynthesis, glutamine (+ PRPP) => UMP (module M00051, partly present)]
1) L-Glutamine => Carbamoyl phosphate. 2 ATP + L-Glutamine + HCO3- + H2O <=> 2 ADP + Orthophosphate + L-Glutamate + Carbamoyl phosphate (R00575, EC 6.3.5.5). Catalysed by carbamoyl-phosphate synthase large subunit: EJO69_02345; carbamoyl-phosphate synthase small subunit: EJO69_02340.
2) Carbamoyl phosphate => N-Carbamoyl-L-aspartate. Carbamoyl phosphate + L-Aspartate <=> Orthophosphate + N-Carbamoyl-L-aspartate (R01397, EC 2.1.3.2). Catalysed by aspartate carbamoyltransferase catalytic subunit: EJO69_02330.
3) N-Carbamoyl-L-aspartate => (S)-Dihydroorotate. (S)-Dihydroorotate + H2O <=> N-Carbamoyl-L-aspartate (R01993, EC 3.5.2.3). Catalysed by dihydroorotase: EJO69_02335.
4) (S)-Dihydroorotate => Orotate. (S)-Dihydroorotate + Quinone <=> Orotate + Hydroquinone (R01868, EC 1.3.5.2). Catalysed by dihydroorotate dehydrogenase: EJO69_01155.
5) Orotate + 5-Phospho-alpha-D-ribose 1-diphosphate => Orotidine 5'-phosphate. Orotidine 5'-phosphate + Diphosphate <=> Orotate + 5-Phospho-alpha-D-ribose 1-diphosphate (R01870, EC 2.4.2.10). Catalysed by orotate phosphoribosyltransferase: EJO69_07230.
6) Orotidine 5'-phosphate => UMP. Orotidine 5'-phosphate <=> UMP + CO2 (R00965, EC 4.1.1.23). Catalysed by orotidine-5'-phosphate decarboxylase: pyrF (EJO69_02350).

[Pyrimidine ribonucleotide biosynthesis, UMP => UDP/UTP,CDP/CTP (module M00052, partly present)]
1) UMP <=> UDP. ATP + UMP <=> ADP + UDP (R00158, EC 2.7.4.22). Catalysed by uridylate kinase: EJO69_00140.
2) UDP <=> UTP. ATP + UDP <=> ADP + UTP (R00156, EC 2.7.4.6). Catalysed by nucleoside-diphosphate kinase: EJO69_05025.
3) UTP => CTP. Reaction R00571 or R00573. No gene is listed for this step.
4) CTP <=> CDP. ATP + CDP <=> ADP + CTP (R00570, EC 2.7.4.6). Catalysed by nucleoside-diphosphate kinase: EJO69_05025.

[C1-unit interconversion, prokaryotes (module M00140, partly present)]
1) Tetrahydrofolate => 5,10-Methylenetetrahydrofolate. 5,10-Methylenetetrahydrofolate + Glycine + H2O <=> Tetrahydrofolate + L-Serine (R00945, EC 2.1.2.1). Catalysed by glycine hydroxymethyltransferase: EJO69_04605.
2) 5,10-Methylenetetrahydrofolate <=> 5,10-Methenyltetrahydrofolate. 5,10-Methylenetetrahydrofolate + NADP+ <=> 5,10-Methenyltetrahydrofolate + NADPH (R01220, EC 1.5.1.5). Catalysed by methylenetetrahydrofolate dehydrogenase (NADP+) / methenyltetrahydrofolate cyclohydrolase: EJO69_04600.
3) 5,10-Methenyltetrahydrofolate <=> 10-Formyltetrahydrofolate. 5,10-Methenyltetrahydrofolate + H2O <=> 10-Formyltetrahydrofolate + H+ (R01655, EC 3.5.4.9). Catalysed by methylenetetrahydrofolate dehydrogenase (NADP+) / methenyltetrahydrofolate cyclohydrolase: EJO69_04600.
4) 10-Formyltetrahydrofolate => Tetrahydrofolate. Reaction R00943. No gene is listed for this step.

[Further reactions]
- 3-Ketoglutaryl-[acp] methyl ester => 3-Hydroxyglutaryl-[acp] methyl ester. 3-Ketoglutaryl-[acp] methyl ester + NADPH + H+ <=> 3-Hydroxyglutaryl-[acp] methyl ester + NADP+ (R10116, EC 1.1.1.100). Catalysed by 3-oxoacyl-[acyl-carrier protein] reductase: EJO69_01685, EJO69_03440, EJO69_08560.
- 3-Ketopimeloyl-[acp] methyl ester => 3-Hydroxypimeloyl-[acp] methyl ester. 3-Ketopimeloyl-[acp] methyl ester + NADPH + H+ <=> 3-Hydroxypimeloyl-[acp] methyl ester + NADP+ (R10120, EC 1.1.1.100). Catalysed by 3-oxoacyl-[acyl-carrier protein] reductase: EJO69_01685, EJO69_03440, EJO69_08560.
- Thiamin monophosphate => Thiamin diphosphate. ATP + Thiamin monophosphate <=> ADP + Thiamin diphosphate (R00617, EC 2.7.4.16). Catalysed by thiamine-monophosphate kinase: thiL (EJO69_04120).
- 2-Methoxy-6-all-trans-polyprenyl-1,4-benzoquinol => 5-Methoxy-2-methyl-3-(all-trans-polyprenyl)benzene-1,4-diol. S-Adenosyl-L-methionine + 2-Methoxy-6-all-trans-polyprenyl-1,4-benzoquinol <=> S-Adenosyl-L-homocysteine + 5-Methoxy-2-methyl-3-(all-trans-polyprenyl)benzene-1,4-diol (R09737, EC 2.1.1.201). Catalysed by demethylmenaquinone methyltransferase / 2-methoxy-6-polyprenyl-1,4-benzoquinol methylase: EJO69_06245.
- Nicotinate D-ribonucleotide => Deamino-NAD+. ATP + Nicotinate D-ribonucleotide <=> Diphosphate + Deamino-NAD+ (R03005, EC 2.7.7.18). Catalysed by nicotinate-nucleotide adenylyltransferase: EJO69_03975.
- Deamino-NAD+ => NAD+. ATP + Deamino-NAD+ + Ammonia <=> AMP + Diphosphate + NAD+ (R00189, EC 6.3.1.5). Catalysed by NAD+ synthase: EJO69_08520.
- D-Fructose 6-phosphate => D-Mannose 6-phosphate. D-Mannose 6-phosphate <=> D-Fructose 6-phosphate (R00772, EC 5.3.1.8). Catalysed by mannose-6-phosphate isomerase: manA (EJO69_09630).
- 7,8-Dihydroneopterin => 6-(Hydroxymethyl)-7,8-dihydropterin. 7,8-Dihydroneopterin <=> Glycolaldehyde + 6-(Hydroxymethyl)-7,8-dihydropterin (R03504, EC 4.1.2.25). Catalysed by dihydroneopterin aldolase / 2-amino-4-hydroxy-6-hydroxymethyldihydropteridine diphosphokinase: folK (EJO69_06705).
- 6-(Hydroxymethyl)-7,8-dihydropterin => Dihydropteroate. 6-(Hydroxymethyl)-7,8-dihydropterin + 4-Aminobenzoate <=> Dihydropteroate + H2O (R03066, EC 2.5.1.15). Catalysed by dihydropteroate synthase: folP (EJO69_06710).
- 6-Hydroxymethyl-7,8-dihydropterin diphosphate => Dihydropteroate. 6-Hydroxymethyl-7,8-dihydropterin diphosphate + 4-Aminobenzoate <=> Diphosphate + Dihydropteroate (R03067, EC 2.5.1.15). Catalysed by dihydropteroate synthase: folP.
- Dihydropteroate => Dihydrofolate. ATP + Dihydropteroate + L-Glutamate <=> ADP + Orthophosphate + Dihydrofolate (R02237, EC 6.3.2.12, 6.3.2.17). Catalysed by dihydrofolate synthase / folylpolyglutamate synthase: EJO69_04275, EJO69_05035.
- Dihydrofolate <=> Tetrahydrofolate. Tetrahydrofolate + NAD+ <=> Dihydrofolate + NADH + H+ (R00936, EC 1.5.1.3). Catalysed by dihydrofolate reductase: EJO69_05710.
- Dihydrofolate <=> Tetrahydrofolate. Tetrahydrofolate + NADP+ <=> Dihydrofolate + NADPH + H+ (R00939, EC 1.5.1.3). Catalysed by dihydrofolate reductase: EJO69_05710.
- D-Glucose 1-phosphate => UDP-glucose. UTP + D-Glucose 1-phosphate <=> Diphosphate + UDP-glucose (R00289, EC 2.7.7.9). Catalysed by UTP--glucose-1-phosphate uridylyltransferase: EJO69_01575.
- UDP-glucose => UDP-glucuronate. UDP-glucose + H2O + 2 NAD+ <=> UDP-glucuronate + 2 NADH + 2 H+ (R00286, EC 1.1.1.22). Catalysed by UDPglucose 6-dehydrogenase: EJO69_11360.
- 2-Oxo-3-hydroxy-4-phosphobutanoate <=> O-Phospho-4-hydroxy-L-threonine. O-Phospho-4-hydroxy-L-threonine + 2-Oxoglutarate <=> 2-Oxo-3-hydroxy-4-phosphobutanoate + L-Glutamate (R05085, EC 2.6.1.52). Catalysed by phosphoserine aminotransferase: EJO69_09650.
- Pyridoxine phosphate => Pyridoxal phosphate. Pyridoxine phosphate + Oxygen <=> Hydrogen peroxide + Pyridoxal phosphate (R00278, EC 1.4.3.5). Catalysed by pyridoxamine 5'-phosphate oxidase: pdxH (EJO69_04200).
- Coenzyme F420-0 => Coenzyme F420-1. Coenzyme F420-0 + GTP + L-Glutamate <=> Coenzyme F420-1 + GDP + Orthophosphate (R09399, EC 6.3.2.31). Catalysed by coenzyme F420-0:L-glutamate ligase / coenzyme F420-1:gamma-L-glutamate ligase: EJO69_05105.
- Coenzyme F420-1 => Coenzyme F420. Coenzyme F420-1 + GTP + L-Glutamate <=> Coenzyme F420 + GDP + Orthophosphate (R09400, EC 6.3.2.34). Catalysed by coenzyme F420-0:L-glutamate ligase / coenzyme F420-1:gamma-L-glutamate ligase: EJO69_05105.
- GTP => (8S)-3',8-Cyclo-7,8-dihydroguanosine 5'-triphosphate. GTP + S-Adenosyl-L-methionine + Reduced acceptor <=> (8S)-3',8-Cyclo-7,8-dihydroguanosine 5'-triphosphate + 5'-Deoxyadenosine + L-Methionine + Acceptor (R09394, EC 4.1.99.22). Catalysed by GTP 3',8-cyclase: moaA (EJO69_07365).
- (8S)-3',8-Cyclo-7,8-dihydroguanosine 5'-triphosphate => Precursor Z. (8S)-3',8-Cyclo-7,8-dihydroguanosine 5'-triphosphate + H2O <=> Precursor Z + Diphosphate (R11372, EC 4.6.1.17). Catalysed by cyclic pyranopterin monophosphate synthase: moaC (EJO69_07425).
- Adenylated molybdopterin => Molybdoenzyme molybdenum cofactor. Adenylated molybdopterin + Molybdate <=> Molybdoenzyme molybdenum cofactor + AMP + H2O (R09735, EC 2.10.1.1). Catalysed by molybdopterin molybdotransferase: EJO69_07420, EJO69_09780.
- Fe-coproporphyrin III => Heme. Fe-coproporphyrin III + 2 S-Adenosyl-L-methionine <=> Heme + 2 CO2 + 2 5'-Deoxyadenosine + 2 L-Methionine (R12002, EC 1.3.98.6). Catalysed by AdoMet-dependent heme synthase: EJO69_08125.
- D-Ribose 5-phosphate + D-Glyceraldehyde 3-phosphate + L-Glutamine => Pyridoxal phosphate. D-Ribose 5-phosphate + D-Glyceraldehyde 3-phosphate + L-Glutamine <=> Pyridoxal phosphate + L-Glutamate + 3 H2O + Orthophosphate (R10089, EC 4.3.3.6). Catalysed by pyridoxal 5'-phosphate synthase pdxS subunit: pdxS (EJO69_00855).
- Chorismate => 4-Amino-4-deoxychorismate. Chorismate + L-Glutamine <=> 4-Amino-4-deoxychorismate + L-Glutamate (R01716, EC 2.6.1.85). Catalysed by para-aminobenzoate synthetase component II: EJO69_08465; para-aminobenzoate synthetase: EJO69_10795.
- 2,3-Dimethyl-5-phytylquinol <=> gamma-Tocopherol (R07502, EC 5.5.1.24). Catalysed by tocopherol cyclase: EJO69_11060.
- 2-Methyl-6-phytylquinol <=> delta-Tocopherol (R07503, EC 5.5.1.24). Catalysed by tocopherol cyclase: EJO69_11060.
- Heme => Heme O. Heme + H2O + trans,trans-Farnesyl diphosphate <=> Heme O + Diphosphate (R07411, EC 2.5.1.141). Catalysed by heme o synthase: EJO69_03040.
- Heme O => Heme A. Heme O + H2O + 2 Acceptor <=> Heme A + 2 Reduced acceptor (R07412, EC 1.17.99.9). Catalysed by heme a synthase: EJO69_01755.
- GTP => 7,8-Dihydroneopterin 3'-triphosphate. GTP + H2O <=> 7,8-Dihydroneopterin 3'-triphosphate + Formate (R00424, EC 3.5.4.16). Catalysed by GTP cyclohydrolase IA: folE (EJO69_06715).
- NAD+ => NADP+. ATP + NAD+ <=> ADP + NADP+ (R00104, EC 2.7.1.23). Catalysed by NAD+ kinase: EJO69_03265.
- Dihydrofolate <=> Folate. Dihydrofolate + NAD+ <=> Folate + NADH + H+ (R02235, EC 1.5.1.3). Catalysed by dihydrofolate reductase: EJO69_05710.
- Folate => Tetrahydrofolate. Tetrahydrofolate + 2 NAD+ <=> Folate + 2 NADH + 2 H+ (R00937, EC 1.5.1.3). Catalysed by dihydrofolate reductase: EJO69_05710.
- Tetrahydrofolate <=> THF-L-glutamate. ATP + Tetrahydrofolate + L-Glutamate <=> ADP + Orthophosphate + THF-L-glutamate (R00942, EC 6.3.2.17). Catalysed by dihydrofolate synthase / folylpolyglutamate synthase: EJO69_04275, EJO69_05035.
- Folate => Tetrahydrofolate. Tetrahydrofolate + 2 NADP+ <=> Folate + 2 NADPH + 2 H+ (R00940, EC 1.5.1.3). Catalysed by dihydrofolate reductase: EJO69_05710.
- Dihydrofolate <=> Folate. Dihydrofolate + NADP+ <=> Folate + NADPH + H+ (R02236, EC 1.5.1.3). Catalysed by dihydrofolate reductase: EJO69_05710.
- Enzyme N6-(dihydrolipoyl)lysine <=> Enzyme N6-(lipoyl)lysine. Enzyme N6-(dihydrolipoyl)lysine + NAD+ <=> Enzyme N6-(lipoyl)lysine + NADH + H+ (R07618, EC 1.8.1.4). Catalysed by dihydrolipoyl dehydrogenase: lpdA (EJO69_01135).
- Pyridoxal <=> Pyridoxal phosphate. ATP + Pyridoxal <=> ADP + Pyridoxal phosphate (R00174, EC 2.7.1.35). Catalysed by pyridoxine kinase: thiD (EJO69_08365).
- L-Methionine => S-Adenosyl-L-methionine. Orthophosphate + Diphosphate + S-Adenosyl-L-methionine <=> ATP + L-Methionine + H2O (R00177, EC 2.5.1.6). Catalysed by S-adenosylmethionine synthetase: EJO69_02375.
- Nicotinamide => Nicotinate. Nicotinamide + H2O <=> Nicotinate + Ammonia (R01268, EC 3.5.1.19). Catalysed by nicotinamidase/pyrazinamidase: EJO69_10370.
- Nicotinate => Nicotinate D-ribonucleotide. Nicotinate D-ribonucleotide + Diphosphate + ADP + Orthophosphate <=> Nicotinate + 5-Phospho-alpha-D-ribose 1-diphosphate + ATP + H2O + H+ (R01724, EC 6.3.4.21). Catalysed by nicotinate phosphoribosyltransferase: EJO69_04350.
- Pyridoxine <=> Pyridoxine phosphate. ATP + Pyridoxine <=> ADP + Pyridoxine phosphate (R01909, EC 2.7.1.35). Catalysed by pyridoxine kinase: thiD.
- L-Cysteine => [Enzyme]-S-sulfanylcysteine. [Enzyme]-cysteine + L-Cysteine <=> [Enzyme]-S-sulfanylcysteine + L-Alanine (R07460, EC 2.8.1.7). Catalysed by cysteine desulfurase: EJO69_05870.
- Octanoic acid => [Lipoyl-carrier protein E2]-N6-octanoyl-L-lysine. ATP + Octanoic acid + Lipoyl-carrier protein E2 <=> [Lipoyl-carrier protein E2]-N6-octanoyl-L-lysine + AMP + Diphosphate (R12429, EC 6.3.1.20). Catalysed by lipoate---protein ligase: EJO69_11675.
- 7,8-Dihydrobiopterin => Tetrahydrobiopterin. Tetrahydrobiopterin + NADP+ <=> 7,8-Dihydrobiopterin + NADPH + H+ (R11765, EC 1.5.1.3). Catalysed by dihydrofolate reductase: EJO69_05710.
- THF-polyglutamate <=> THF-polyglutamate. ATP + THF-polyglutamate(n) + L-Glutamate <=> ADP + Orthophosphate + THF-polyglutamate(n+1) (R04241, EC 6.3.2.17). Catalysed by dihydrofolate synthase / folylpolyglutamate synthase: EJO69_04275, EJO69_05035.

[Modules complete in this genome]
- Adenine ribonucleotide biosynthesis, IMP => ADP,ATP (M00049)
- Pantothenate biosynthesis, valine/L-aspartate => pantothenate (M00119)
- Coenzyme A biosynthesis, pantothenate => CoA (M00120)
